AGORA2 Fulvimarina pelagi DSM 15513: Methane metabolism
Organism: Fulvimarina pelagi DSM 15513
4 reactions and 6 genes.

1. 5-formyltransferase, EC 2.3.1.101
   Formylmethanofuran + 5,6,7,8-tetrahydromethanopterin + H+ <-> N(5)-formyl-5,6,7,8-tetrahydromethanopterin + Methanofuran  (cytosol)
   Genes: AUL26_RS12080

2. 5,10-Methenyltetrahydromethanopterin 10-hydrolase (decyclizing), EC 3.5.4.27
   H2O + 5,10-Methenyl-5,6,7,8-tetrahydromethanopterin <-> N(5)-formyl-5,6,7,8-tetrahydromethanopterin + H+  (cytosol)
   Genes: AUL26_RS12045

3. Formylmethanofuran:(NAD) oxidoreductase, EC 1.2.99.5
   Formylmethanofuran + H2O + NAD+ <-> CO2 + Methanofuran + NADH  (cytosol)
   Genes: AUL26_RS12085 and AUL26_RS12075 and unknown gene and AUL26_RS12070

4. 5,10-Methylenetetrahydromethanopterin:coenzyme-F420 oxidoreductase, EC 1.5.98.1
   Coenzyme F420 + H+ + 5,10-Methylenetetrahydromethanopterin <-> Reduced coenzyme F420 + 5,10-Methenyl-5,6,7,8-tetrahydromethanopterin  (cytosol)
   Genes: AUL26_RS12055